BiGGr 562_54940: Reactions with no subsystem (part 1 of 4)
Organism: Escherichia coli (genome 562.54940)
579 reactions and 265 genes.

reaction | equation | compartment | EC | gene rule | PMID
__Ecoli_panGEMs__GLCS1: Glycogen synthase (ADPGlc) | ADP alpha-D-glucoside(2-) -> ADP(3-) + Glycogen + hydron | cytosol | - | FKEICJCK_03399 | -
__Ecoli_panGEMs__GLCP: Glycogen phosphorylase | Glycogen + phosphate -> D-glucopyranose 1-phosphate(2-) | cytosol | - | FKEICJCK_03398 or FKEICJCK_03388 | -
__Ecoli_panGEMs__MLTP3: Maltodextrin phosphorylase (maltoheptaose) | Maltoheptaose + phosphate <-> D-glucopyranose 1-phosphate(2-) + Maltohexaose | cytosol | - | FKEICJCK_03388 | -
__Ecoli_panGEMs__MLTP2: Maltodextrin phosphorylase (maltohexaose) | Maltohexaose + phosphate <-> D-glucopyranose 1-phosphate(2-) + Maltopentaose | cytosol | - | FKEICJCK_03388 | -
__Ecoli_panGEMs__MLTG3: Maltodextrin glucosidase (maltopentaose) | H2O + Maltopentaose -> D-glucopyranose + Maltotetraose | cytosol | - | FKEICJCK_00377 | -
__Ecoli_panGEMs__MLTG2: Maltodextrin glucosidase (maltotetraose) | H2O + Maltotetraose -> D-glucopyranose + Maltotriose | cytosol | - | FKEICJCK_00377 | -
__Ecoli_panGEMs__MLTG1: Maltodextrin glucosidase (maltotriose) | H2O + Maltotriose -> D-glucopyranose + maltose | cytosol | - | FKEICJCK_00377 | -
__Ecoli_panGEMs__AMALT3: Amylomaltase (maltopentaose) | maltose + Maltopentaose -> D-glucopyranose + Maltohexaose | cytosol | - | FKEICJCK_03387 | -
__Ecoli_panGEMs__MLTG4: Maltodextrin glucosidase (maltohexaose) | H2O + Maltohexaose -> D-glucopyranose + Maltopentaose | cytosol | - | FKEICJCK_00377 | -
__Ecoli_panGEMs__MLTP1: Maltodextrin phosphorylase (maltopentaose) | Maltopentaose + phosphate <-> D-glucopyranose 1-phosphate(2-) + Maltotetraose | cytosol | - | FKEICJCK_03388 | -
__Ecoli_panGEMs__AMALT2: Amylomaltase (maltotetraose) | maltose + Maltotetraose -> D-glucopyranose + Maltopentaose | cytosol | - | FKEICJCK_03387 | -
__Ecoli_panGEMs__AMALT4: Amylomaltase (maltohexaose) | maltose + Maltohexaose -> D-glucopyranose + Maltoheptaose | cytosol | - | FKEICJCK_03387 | -
__Ecoli_panGEMs__MLTG5: Maltodextrin glucosidase (maltoheptaose) | H2O + Maltoheptaose -> D-glucopyranose + Maltohexaose | cytosol | - | FKEICJCK_00377 | -
__Ecoli_panGEMs__AMALT1: Amylomaltase (maltotriose) | maltose + Maltotriose -> D-glucopyranose + Maltotetraose | cytosol | - | FKEICJCK_03387 | -
__Ecoli_panGEMs__GLBRAN2: 1,4-alpha-glucan branching enzyme (glycogen -> bglycogen) | Glycogen -> Branching glycogen | cytosol | - | FKEICJCK_03402 | -
__Ecoli_panGEMs__GLCP2: Glycogen phosphorylase | Branching glycogen + phosphate -> D-glucopyranose 1-phosphate(2-) | cytosol | - | FKEICJCK_03388 or FKEICJCK_03398 | -
__Ecoli_panGEMs__GLBRAN2:2: 1,4-alpha-glucan branching enzyme (glycogen -> bglycogen) | Branching glycogen -> Glycogen | cytosol | - | FKEICJCK_03401 | -
__Ecoli_panGEMs__BIOMASS_Ec_iML1515_WT_75p37M: Biomass reaction | 0.000223 (6R)-10-formyltetrahydrofolate(2-) [cytosol] + 0.000223 2-demethylmenaquinol-8 [cytosol] + 2.5e-05 di-mu-sulfido-diiron(2+) [cytosol] + 0.000248 tetra-mu3-sulfido-tetrairon(2+) [cytosol] + 0.000223 5-Methyltetrahydrofolate [cytosol] + 0.000279 acetyl-CoA(4-) [cytosol] + 0.000223 cobamamide [cytosol] + 0.499149 L-alanine [cytosol] + 0.000223 (S)-S-adenosyl-L-methionine [cytosol] + 0.28742 L-argininium(1+) [cytosol] + 0.234232 L-asparagine [cytosol] + 0.234232 L-aspartate(1-) [cytosol] + 75.5522 ATP(4-) [cytosol] + 2e-06 biotinate [cytosol] + 0.004952 calcium(2+) [cytosol] + 0.000223 chorismate(2-) [cytosol] + 0.004952 chloride [cytosol] + 0.002944 Cardiolipin (tetrahexadecanoyl, n-C16:0) [periplasm] + 0.00229 Cardiolipin (tetrahexadec-9-enoyl, n-C16:1) [periplasm] + 0.00118 Cardiolipin (tetraoctadec-11-enoyl, n-C18:1) [periplasm] + 0.000168 coenzyme A(4-) [cytosol] + 2.4e-05 cobalt(2+) [cytosol] + 0.008151 Core oligosaccharide lipid A [extracellular space] + 0.129799 CTP(4-) [cytosol] + 0.000674 copper(2+) [cytosol] + 0.088988 L-cysteine zwitterion [cytosol] + 0.024805 dATP(4-) [cytosol] + 0.025612 dCTP(4-) [cytosol] + 0.025612 dGTP(4-) [cytosol] + 0.024805 dTTP(4-) [cytosol] + 0.000223 enterobactin [cytosol] + 0.000223 FAD [cytosol] + 0.006388 iron(2+) [cytosol] + 0.007428 iron(3+) [cytosol] + 0.255712 L-glutamine [cytosol] + 0.255712 L-glutamate(1-) [cytosol] + 0.595297 glycine [cytosol] + 0.154187 Glycogen [cytosol] + 0.000223 glutathionate(1-) [cytosol] + 0.209121 GTP(4-) [cytosol] + 70.0288 H2O [cytosol] + 0.000223 ferroheme o(2-) [cytosol] + 0.092056 L-histidine zwitterion [cytosol] + 0.282306 L-isoleucine zwitterion [cytosol] + 0.18569 potassium(1+) [cytosol] + 0.437778 L-leucine zwitterion [cytosol] + 3e-06 Lipoate (protein bound) [cytosol] + 0.333448 L-lysinium(1+) [cytosol] + 3.1e-05 malonyl-CoA(5-) [cytosol] + 0.149336 L-methionine [cytosol] + 0.008253 magnesium(2+) [cytosol] + 0.000223 (6R)-5,10-methylenetetrahydrofolate(2-) [cytosol] + 0.000658 manganese(2+) [cytosol] + 7e-06 molybdate [cytosol] + 7e-06 Molybdopterin cytosine dinucleotide [cytosol] + 7e-06 Molybdopterin guanine dinucleotide [cytosol] + 0.000223 menaquinol-8 [cytosol] + 0.001345 Two linked disacharide tripeptide murein units (uncrosslinked, middle of chain) [periplasm] + 0.000605 Two disacharide linked murein units, tripeptide crosslinked tetrapeptide (A2pm->D-ala) (middle of chain) [periplasm] + 0.005381 Two linked disacharide tetrapeptide murein units (uncrosslinked, middle of chain) [periplasm] + 0.005448 Two disacharide linked murein units, tetrapeptide corsslinked tetrapeptide (A2pm->D-ala) (middle of chain) [periplasm] + 0.000673 Three disacharide linked murein units (tetrapeptide crosslinked tetrapeptide (A2pm->D-ala) & tetrapeptide corsslinked tetrapeptide (A2pm->D-ala)) (middle of chain) [periplasm] + 0.001787 NAD(1-) [cytosol] + 4.5e-05 NADH(2-) [cytosol] + 0.000112 NADP(3-) [cytosol] + 0.000335 NADPH(4-) [cytosol] + 0.012379 ammonium [cytosol] + 0.000307 nickel(2+) [cytosol] + 0.044164 1,2-dihexadecanoyl-sn-glycero-3-phosphoethanolamine zwitterion [periplasm] + 0.03435 Phosphatidylethanolamine (dihexadec-9enoyl, n-C16:1) [periplasm] + 0.017704 Phosphatidylethanolamine (dioctadec-11-enoyl, n-C18:1) [periplasm] + 0.010599 Phosphatidylglycerol (dihexadecanoyl, n-C16:0) [periplasm] + 0.008244 Phosphatidylglycerol (dihexadec-9-enoyl, n-C16:1) [periplasm] + 0.004249 Phosphatidylglycerol (dioctadec-11-enoyl, n-C18:1) [periplasm] + 0.180021 L-phenylalanine zwitterion [cytosol] + 0.000223 ferroheme b(2-) [cytosol] + 0.214798 L-proline [cytosol] + 0.03327 1,4-butanediammonium [cytosol] + 0.000223 pyridoxal 5'-phosphate(2-) [cytosol] + 0.000223 ubiquinol-8 [cytosol] + 0.000223 riboflavin [cytosol] + 0.209684 L-serine [cytosol] + 0.000223 siroheme(8-) [cytosol] + 0.004126 sulfate [cytosol] + 0.006744 spermidine(3+) [cytosol] + 9.8e-05 succinyl-CoA(5-) [cytosol] + 0.000223 (6S)-5,6,7,8-tetrahydrofolate(2-) [cytosol] + 0.000223 thiamine(1+) diphosphate(3-) [cytosol] + 0.246506 L-threonine zwitterion [cytosol] + 0.055234 L-tryptophan zwitterion [cytosol] + 0.133993 L-tyrosine [cytosol] + 5.5e-05 ditrans,polycis-undecaprenyl diphosphate(3-) [cytosol] + 0.140101 UTP(4-) [cytosol] + 0.411184 L-valine zwitterion [cytosol] + 0.000324 zinc(2+) [cytosol] -> 75.3772 ADP(3-) [cytosol] + 75.3772 hydron [cytosol] + 75.3732 phosphate [cytosol] + 0.749831 diphosphate(3-) [cytosol] | several | - | - | -
__Ecoli_panGEMs__RNDR1: Ribonucleoside-diphosphate reductase (ADP) | ADP(3-) + Reduced thioredoxin -> dADP(3-) + H2O + Oxidized thioredoxin | cytosol | - | (FKEICJCK_02568 and FKEICJCK_02213 and FKEICJCK_02214) or (FKEICJCK_03757 and FKEICJCK_02213 and FKEICJCK_02214) | -
__Ecoli_panGEMs__TRDR: Thioredoxin reductase (NADPH) | hydron + NADPH(4-) + Oxidized thioredoxin -> NADP(3-) + Reduced thioredoxin | cytosol | - | (FKEICJCK_00862 and FKEICJCK_03757) or (FKEICJCK_02568 and FKEICJCK_00862) | -
__Ecoli_panGEMs__RNDR3: Ribonucleoside-diphosphate reductase (CDP) | CDP(3-) + Reduced thioredoxin -> dCDP(3-) + H2O + Oxidized thioredoxin | cytosol | - | (FKEICJCK_03757 and FKEICJCK_02213 and FKEICJCK_02214) or (FKEICJCK_02568 and FKEICJCK_02213 and FKEICJCK_02214) | -
__Ecoli_panGEMs__RNDR4: Ribonucleoside-diphosphate reductase (UDP) | Reduced thioredoxin + UDP(3-) -> dUDP(3-) + H2O + Oxidized thioredoxin | cytosol | - | (FKEICJCK_03757 and FKEICJCK_02213 and FKEICJCK_02214) or (FKEICJCK_02213 and FKEICJCK_02214 and FKEICJCK_02568) | -
__Ecoli_panGEMs__PAPSR: Phosphoadenylyl-sulfate reductase (thioredoxin) | 3'-phosphonato-5'-adenylyl sulfate(4-) + Reduced thioredoxin -> 2 hydron + adenosine 3',5'-bismonophosphate(4-) + sulfite + Oxidized thioredoxin | cytosol | - | (FKEICJCK_02568 and FKEICJCK_02743) or (FKEICJCK_03757 and FKEICJCK_02743) | -
__Ecoli_panGEMs__FMNAT: FMN adenylyltransferase | ATP(4-) + FMN + hydron -> FAD + diphosphate(3-) | cytosol | - | FKEICJCK_00022 | -
__Ecoli_panGEMs__GLUTRR: Glutamyl-tRNA reductase | L-Glutamyl-tRNA(Glu) + hydron + NADPH(4-) -> (S)-4-amino-5-oxopentanoic acid + NADP(3-) + TRNA (Glu) | cytosol | - | FKEICJCK_01182 | -
__Ecoli_panGEMs__GLUTRS: Glutamyl-tRNA synthetase | ATP(4-) + L-glutamate(1-) + TRNA (Glu) -> adenosine 5'-monophosphate(2-) + L-Glutamyl-tRNA(Glu) + diphosphate(3-) | cytosol | - | FKEICJCK_02382 | -
GLUDy_1: glutamate dehydrogenase (NADP) | L-glutamate(1-) + H2O + NADP(3-) <-> 2-oxoglutarate(2-) + hydron + NADPH(4-) + ammonium | cytosol | - | FKEICJCK_01743 or (FKEICJCK_03183 and FKEICJCK_03182) | -
__Ecoli_panGEMs__KAS14: Beta-ketoacyl-ACP synthase | Acetyl-ACP + hydron + Malonyl-[acyl-carrier protein] -> Acyl carrier protein + Acetoacetyl-ACP + CO2 | cytosol | - | FKEICJCK_02305 or FKEICJCK_01067 | -
__Ecoli_panGEMs__AACPS1: Acyl-[acyl-carrier-protein] synthetase (n-C14:0) | Acyl carrier protein + ATP(4-) + tetradecanoate -> adenosine 5'-monophosphate(2-) + Myristoyl-ACP (n-C14:0ACP) + diphosphate(3-) | cytosol | - | FKEICJCK_01066 and FKEICJCK_02818 | -
__Ecoli_panGEMs__EDTXS2: Endotoxin Synthesis (myristoyl transferase) | KDO(2)-lipid IV(A) with laurate + Myristoyl-ACP (n-C14:0ACP) -> Acyl carrier protein + (Kdo)2-lipid A(6-) (E. coli) | cytosol | - | FKEICJCK_01837 | -
__Ecoli_panGEMs__MCOATA: Malonyl-CoA-ACP transacylase | Acyl carrier protein + malonyl-CoA(5-) <-> coenzyme A(4-) + Malonyl-[acyl-carrier protein] | cytosol | - | FKEICJCK_01066 and FKEICJCK_01064 | -
__Ecoli_panGEMs__MACPD: Malonyl-ACP decarboxylase | hydron + Malonyl-[acyl-carrier protein] -> Acetyl-ACP + CO2 | cytosol | - | FKEICJCK_02305 | -
__Ecoli_panGEMs__ACOATA: Acetyl-CoA ACP transacylase | Acyl carrier protein + acetyl-CoA(4-) <-> Acetyl-ACP + coenzyme A(4-) | cytosol | - | FKEICJCK_01066 and FKEICJCK_01063 | -
__Ecoli_panGEMs__ACPS1: Acyl-carrier protein synthase | Apoprotein + coenzyme A(4-) -> Acyl carrier protein + hydron + adenosine 3',5'-bismonophosphate(4-) | cytosol | - | FKEICJCK_02549 or FKEICJCK_03445 | -
__Ecoli_panGEMs__AACPS2: Acyl-[acyl-carrier-protein] synthetase  (n-C14:1) | Acyl carrier protein + ATP(4-) + myristoleate -> adenosine 5'-monophosphate(2-) + diphosphate(3-) + Cis-tetradec-7-enoyl-[acyl-carrier protein] (n-C14:1) | cytosol | - | FKEICJCK_01066 and FKEICJCK_02818 | -
__Ecoli_panGEMs__3OAS161: 3-oxoacyl-[acyl-carrier-protein] synthase (n-C16:1) | hydron + Malonyl-[acyl-carrier protein] + Cis-tetradec-7-enoyl-[acyl-carrier protein] (n-C14:1) -> 3-oxo-cis-palm-9-eoyl-[acyl-carrier protein] + Acyl carrier protein + CO2 | cytosol | - | FKEICJCK_02305 | -
__Ecoli_panGEMs__3OAR161: 3-oxoacyl-[acyl-carrier-protein] reductase (n-C16:1) | 3-oxo-cis-palm-9-eoyl-[acyl-carrier protein] + hydron + NADPH(4-) -> (R)-3-hydroxy-cis-palm-9-eoyl-[acyl-carrier protein] + NADP(3-) | cytosol | - | FKEICJCK_01065 | -
__Ecoli_panGEMs__3HAD161: 3-hydroxyacyl-[acyl-carrier-protein] dehydratase (n-C16:1) | (R)-3-hydroxy-cis-palm-9-eoyl-[acyl-carrier protein] -> H2O + Trans-3-cis-9-palmitoleoyl-[acyl-carrier protein] | cytosol | - | FKEICJCK_00928 or FKEICJCK_00173 | -
__Ecoli_panGEMs__EAR161x: Enoyl-[acyl-carrier-protein] reductase (NADH) (n-C16:1) | hydron + NADH(2-) + Trans-3-cis-9-palmitoleoyl-[acyl-carrier protein] -> Cis-hexadec-9-enoyl-[acyl-carrier protein] (n-C16:1) + NAD(1-) | cytosol | - | FKEICJCK_01267 | -
__Ecoli_panGEMs__EDTXS3: Endotoxin Synthesis (palmitoleoyl ACP) | Cis-hexadec-9-enoyl-[acyl-carrier protein] (n-C16:1) + (KDO)2-lipid IVA(6-) -> Acyl carrier protein + KDO(2)-lipid IV(A) with palmitoleoyl | cytosol | - | FKEICJCK_02360 | -
__Ecoli_panGEMs__AACPS3: Acyl-[acyl-carrier-protein] synthetase  (n-C16:0) | Acyl carrier protein + ATP(4-) + hexadecanoate -> adenosine 5'-monophosphate(2-) + Palmitoyl-ACP (n-C16:0ACP) + diphosphate(3-) | cytosol | - | FKEICJCK_01066 and FKEICJCK_02818 | -
__Ecoli_panGEMs__G3PAT160: Glycerol-3-phosphate acyltransferase (C16:0) | sn-glycerol 3-phosphate(2-) + Palmitoyl-ACP (n-C16:0ACP) -> 1-palmitoyl-sn-glycerol 3-phosphate(2-) + Acyl carrier protein | cytosol | - | FKEICJCK_01066 and FKEICJCK_04021 | -
__Ecoli_panGEMs__AGPAT160: 1-hexadecanoyl-sn-glycerol 3-phosphate O-acyltransferase (n-C16:0) | 1-palmitoyl-sn-glycerol 3-phosphate(2-) + Palmitoyl-ACP (n-C16:0ACP) -> Acyl carrier protein + 1,2-dihexadecanoyl-sn-glycerol-3-phosphate(2-) | cytosol | - | FKEICJCK_02994 | -
__Ecoli_panGEMs__AACPS4: Acyl-[acyl-carrier-protein] synthetase  (n-C16:1) | Acyl carrier protein + ATP(4-) + palmitoleate -> adenosine 5'-monophosphate(2-) + Cis-hexadec-9-enoyl-[acyl-carrier protein] (n-C16:1) + diphosphate(3-) | cytosol | - | FKEICJCK_02818 and FKEICJCK_01066 | -
__Ecoli_panGEMs__3OAS181: 3-oxoacyl-[acyl-carrier-protein] synthase (n-C18:1) | hydron + Cis-hexadec-9-enoyl-[acyl-carrier protein] (n-C16:1) + Malonyl-[acyl-carrier protein] -> 3-oxo-cis-vacc-11-enoyl-[acyl-carrier protein] + Acyl carrier protein + CO2 | cytosol | - | FKEICJCK_01067 | -
__Ecoli_panGEMs__3OAR181: 3-oxoacyl-[acyl-carrier-protein] reductase (n-C18:1) | 3-oxo-cis-vacc-11-enoyl-[acyl-carrier protein] + hydron + NADPH(4-) -> (R)-3-hydroxy-cis-vacc-11-enoyl-[acyl-carrier protein] + NADP(3-) | cytosol | - | FKEICJCK_01065 | -
__Ecoli_panGEMs__3HAD181: 3-hydroxyacyl-[acyl-carrier-protein] dehydratase (n-C18:1) | (R)-3-hydroxy-cis-vacc-11-enoyl-[acyl-carrier protein] -> H2O + Trans-3-cis-11-vacceoyl-[acyl-carrier protein] | cytosol | - | FKEICJCK_00928 or FKEICJCK_00173 | -
__Ecoli_panGEMs__EAR181x: Enoyl-[acyl-carrier-protein] reductase (NADH) (n-C18:1) | hydron + NADH(2-) + Trans-3-cis-11-vacceoyl-[acyl-carrier protein] -> NAD(1-) + Cis-octadec-11-enoyl-[acyl-carrier protein] (n-C18:1) | cytosol | - | FKEICJCK_01267 | -
__Ecoli_panGEMs__G3PAT181: Glycerol-3-phosphate acyltransferase (C18:1) | sn-glycerol 3-phosphate(2-) + Cis-octadec-11-enoyl-[acyl-carrier protein] (n-C18:1) -> 1-octadec-11-enoyl-sn-glycerol 3-phosphate + Acyl carrier protein | cytosol | - | FKEICJCK_01066 and FKEICJCK_04021 | -
__Ecoli_panGEMs__AGPAT181: 1-octadec-7-enoyl-sn-glycerol 3-phosphate O-acyltransferase (n-C18:1) | 1-octadec-11-enoyl-sn-glycerol 3-phosphate + Cis-octadec-11-enoyl-[acyl-carrier protein] (n-C18:1) -> Acyl carrier protein + 1,2-dioctadec-11-enoyl-sn-glycerol 3-phosphate | cytosol | - | FKEICJCK_02994 | -
__Ecoli_panGEMs__UAGAAT: UDP-N-acetylglucosamine acyltransferase | (R)-3-Hydroxytetradecanoyl-[acyl-carrier protein] + UDP-N-acetyl-alpha-D-glucosamine(2-) <-> Acyl carrier protein + UDP-3-O-[(3R)-3-hydroxytetradecanoyl]-N-acetylglucosamine(2-) | cytosol | - | FKEICJCK_01066 and FKEICJCK_00174 | -
__Ecoli_panGEMs__AACPS5: Acyl-[acyl-carrier-protein] synthetase  (n-C18:1) | Acyl carrier protein + ATP(4-) + oleate -> adenosine 5'-monophosphate(2-) + Cis-octadec-11-enoyl-[acyl-carrier protein] (n-C18:1) + diphosphate(3-) | cytosol | - | FKEICJCK_01066 and FKEICJCK_02818 | -
__Ecoli_panGEMs__ACPPAT181: Acyl-(acyl carrier protein):phosphate acyltransferase (C18:1) | hydron + Cis-octadec-11-enoyl-[acyl-carrier protein] (n-C18:1) + phosphate -> Acyl carrier protein + Octadecanoyl-phosphate (n-C18:1) | cytosol | - | FKEICJCK_01066 and FKEICJCK_01062 | -
__Ecoli_panGEMs__AACPS8: Acyl-[acyl-carrier-protein] synthetase  (n-C10:0) | Acyl carrier protein + ATP(4-) + decanoate -> adenosine 5'-monophosphate(2-) + Decanoyl-ACP (n-C10:0ACP) + diphosphate(3-) | cytosol | - | FKEICJCK_01066 and FKEICJCK_02818 | -
__Ecoli_panGEMs__3OAS120: 3-oxoacyl-[acyl-carrier-protein] synthase (n-C12:0) | Decanoyl-ACP (n-C10:0ACP) + hydron + Malonyl-[acyl-carrier protein] -> 3-Oxododecanoyl-[acyl-carrier protein] + Acyl carrier protein + CO2 | cytosol | - | FKEICJCK_01067 or FKEICJCK_02305 | -
__Ecoli_panGEMs__3OAR120: 3-oxoacyl-[acyl-carrier-protein] reductase (n-C12:0) | 3-Oxododecanoyl-[acyl-carrier protein] + hydron + NADPH(4-) <-> (R)-3-Hydroxydodecanoyl-[acyl-carrier protein] + NADP(3-) | cytosol | - | FKEICJCK_01065 | -
__Ecoli_panGEMs__3HAD120: 3-hydroxyacyl-[acyl-carrier-protein] dehydratase (n-C12:0) | (R)-3-Hydroxydodecanoyl-[acyl-carrier protein] -> H2O + Trans-Dodec-2-enoyl-[acyl-carrier protein] | cytosol | - | FKEICJCK_00173 or FKEICJCK_00928 | -
__Ecoli_panGEMs__EAR120y: Enoyl-[acyl-carrier-protein] reductase (NADPH) (n-C12:0) | hydron + NADPH(4-) + Trans-Dodec-2-enoyl-[acyl-carrier protein] -> Dodecanoyl-ACP (n-C12:0ACP) + NADP(3-) | cytosol | - | FKEICJCK_01267 | -
__Ecoli_panGEMs__EDTXS1: Endotoxin Synthesis (lauroyl transferase) | Dodecanoyl-ACP (n-C12:0ACP) + (KDO)2-lipid IVA(6-) -> Acyl carrier protein + KDO(2)-lipid IV(A) with laurate | cytosol | - | FKEICJCK_01027 | -
__Ecoli_panGEMs__AACPS9: Acyl-[acyl-carrier-protein] synthetase  (n-C8:0) | Acyl carrier protein + ATP(4-) + octanoate -> adenosine 5'-monophosphate(2-) + Octanoyl-ACP (n-C8:0ACP) + diphosphate(3-) | cytosol | - | FKEICJCK_01066 and FKEICJCK_02818 | -
__Ecoli_panGEMs__3OAS100: 3-oxoacyl-[acyl-carrier-protein] synthase (n-C10:0) | hydron + Malonyl-[acyl-carrier protein] + Octanoyl-ACP (n-C8:0ACP) -> 3-Oxodecanoyl-[acyl-carrier protein] + Acyl carrier protein + CO2 | cytosol | - | FKEICJCK_02305 or FKEICJCK_01067 | -
__Ecoli_panGEMs__3OAR100: 3-oxoacyl-[acyl-carrier-protein] reductase (n-C10:0) | 3-Oxodecanoyl-[acyl-carrier protein] + hydron + NADPH(4-) <-> (R)-3-Hydroxydecanoyl-[acyl-carrier protein] + NADP(3-) | cytosol | - | FKEICJCK_01065 | -
__Ecoli_panGEMs__3HAD100: 3-hydroxyacyl-[acyl-carrier-protein] dehydratase (n-C10:0) | (R)-3-Hydroxydecanoyl-[acyl-carrier protein] -> H2O + Trans-Dec-2-enoyl-[acyl-carrier protein] | cytosol | - | FKEICJCK_00928 or FKEICJCK_00173 | -
__Ecoli_panGEMs__T2DECAI: Trans-2-decenoyl-ACP isomerase | Trans-Dec-2-enoyl-[acyl-carrier protein] <-> Cis-dec-3-enoyl-[acyl-carrier protein] (n-C10:1) | cytosol | - | FKEICJCK_00928 | -
__Ecoli_panGEMs__3OAS121: 3-oxoacyl-[acyl-carrier-protein] synthase (n-C12:1) | Cis-dec-3-enoyl-[acyl-carrier protein] (n-C10:1) + hydron + Malonyl-[acyl-carrier protein] -> 3-oxo-cis-dodec-5-enoyl-[acyl-carrier protein] + Acyl carrier protein + CO2 | cytosol | - | FKEICJCK_02305 | -
__Ecoli_panGEMs__3OAR121: 3-oxoacyl-[acyl-carrier-protein] reductase (n-C12:1) | 3-oxo-cis-dodec-5-enoyl-[acyl-carrier protein] + hydron + NADPH(4-) -> (R)-3-hydroxy-cis-dodec-5-enoyl-[acyl-carrier protein] + NADP(3-) | cytosol | - | FKEICJCK_01065 | -
__Ecoli_panGEMs__3HAD121: 3-hydroxyacyl-[acyl-carrier-protein] dehydratase (n-C12:1) | (R)-3-hydroxy-cis-dodec-5-enoyl-[acyl-carrier protein] -> H2O + Trans-3-cis-5-dodecenoyl-[acyl-carrier protein] | cytosol | - | FKEICJCK_00928 or FKEICJCK_00173 | -
__Ecoli_panGEMs__EAR121y: Enoyl-[acyl-carrier-protein] reductase (NADPH) (n-C12:1) | hydron + NADPH(4-) + Trans-3-cis-5-dodecenoyl-[acyl-carrier protein] -> Cis-dodec-5-enoyl-[acyl-carrier protein] (n-C12:1) + NADP(3-) | cytosol | - | FKEICJCK_01267 | -
__Ecoli_panGEMs__3OAS141: 3-oxoacyl-[acyl-carrier-protein] synthase (n-C14:1) | Cis-dodec-5-enoyl-[acyl-carrier protein] (n-C12:1) + hydron + Malonyl-[acyl-carrier protein] -> 3-oxo-cis-myristol-7-eoyl-[acyl-carrier protein] + Acyl carrier protein + CO2 | cytosol | - | FKEICJCK_02305 | -
__Ecoli_panGEMs__3OAR141: 3-oxoacyl-[acyl-carrier-protein] reductase (n-C14:1) | 3-oxo-cis-myristol-7-eoyl-[acyl-carrier protein] + hydron + NADPH(4-) -> (R)-3-hydroxy-cis-myristol-7-eoyl-[acyl-carrier protein] + NADP(3-) | cytosol | - | FKEICJCK_01065 | -
__Ecoli_panGEMs__3HAD141: 3-hydroxyacyl-[acyl-carrier-protein] dehydratase (n-C14:1) | (R)-3-hydroxy-cis-myristol-7-eoyl-[acyl-carrier protein] -> H2O + Trans-3-cis-7-myristoleoyl-[acyl-carrier protein] | cytosol | - | FKEICJCK_00928 or FKEICJCK_00173 | -
__Ecoli_panGEMs__EAR141y: Enoyl-[acyl-carrier-protein] reductase (NADPH) (n-C14:1) | hydron + NADPH(4-) + Trans-3-cis-7-myristoleoyl-[acyl-carrier protein] -> NADP(3-) + Cis-tetradec-7-enoyl-[acyl-carrier protein] (n-C14:1) | cytosol | - | FKEICJCK_01267 | -
__Ecoli_panGEMs__G3PAT141: Glycerol-3-phosphate acyltransferase (C14:1) | sn-glycerol 3-phosphate(2-) + Cis-tetradec-7-enoyl-[acyl-carrier protein] (n-C14:1) -> 1-tetradec-7-enoyl-sn-glycerol 3-phosphate + Acyl carrier protein | cytosol | - | FKEICJCK_01066 and FKEICJCK_04021 | -
__Ecoli_panGEMs__AGPAT141: 1-tetradec-7-enoyl-sn-glycerol 3-phosphate O-acyltransferase (n-C14:1) | 1-tetradec-7-enoyl-sn-glycerol 3-phosphate + Cis-tetradec-7-enoyl-[acyl-carrier protein] (n-C14:1) -> Acyl carrier protein + 1,2-ditetradec-7-enoyl-sn-glycerol 3-phosphate | cytosol | - | FKEICJCK_02994 | -
__Ecoli_panGEMs__AACPS6: Acyl-[acyl-carrier-protein] synthetase  (n-C18:0) | Acyl carrier protein + ATP(4-) + octadecanoate -> adenosine 5'-monophosphate(2-) + Octadecanoyl-ACP (n-C18:0ACP) + diphosphate(3-) | cytosol | - | FKEICJCK_01066 and FKEICJCK_02818 | -
__Ecoli_panGEMs__G3PAT180: Glycerol-3-phosphate acyltransferase (C18:0) | sn-glycerol 3-phosphate(2-) + Octadecanoyl-ACP (n-C18:0ACP) -> 1-stearoyl-sn-glycero-3-phosphate(2-) + Acyl carrier protein | cytosol | - | FKEICJCK_01066 and FKEICJCK_04021 | -
__Ecoli_panGEMs__AGPAT180: 1-octadecanoyl-sn-glycerol 3-phosphate O-acyltransferase (n-C18:0) | 1-stearoyl-sn-glycero-3-phosphate(2-) + Octadecanoyl-ACP (n-C18:0ACP) -> Acyl carrier protein + 1,2-dioctadecanoyl-sn-glycerol 3-phosphate | cytosol | - | FKEICJCK_02994 | -
__Ecoli_panGEMs__AACPS7: Acyl-[acyl-carrier-protein] synthetase  (n-C12:0) | Acyl carrier protein + ATP(4-) + dodecanoate -> adenosine 5'-monophosphate(2-) + Dodecanoyl-ACP (n-C12:0ACP) + diphosphate(3-) | cytosol | - | FKEICJCK_01066 and FKEICJCK_02818 | -
__Ecoli_panGEMs__AGPAT120: 1-tetradecanoyl-sn-glycerol 3-phosphate O-acyltransferase (n-C12:0) | 1-lauroyl-sn-glycerol 3-phosphate(2-) + Dodecanoyl-ACP (n-C12:0ACP) -> Acyl carrier protein + 1,2-didodecanoyl-sn-glycerol 3-phosphate | cytosol | - | FKEICJCK_02994 | -
__Ecoli_panGEMs__PAPA120: Phosphatidate phosphatase (n-C12:0) | H2O + 1,2-didodecanoyl-sn-glycerol 3-phosphate -> 1,2-dilauroyl-sn-glycerol + phosphate | cytosol | - | FKEICJCK_01256 | -
__Ecoli_panGEMs__DAGK120: Diacylglycerol kinase (n-C12:0) | 1,2-dilauroyl-sn-glycerol + ATP(4-) -> ADP(3-) + hydron + 1,2-didodecanoyl-sn-glycerol 3-phosphate | cytosol | - | FKEICJCK_04022 | -
__Ecoli_panGEMs__DASYN120: CDP-diacylglycerol synthetase (n-C12:0) | CTP(4-) + hydron + 1,2-didodecanoyl-sn-glycerol 3-phosphate -> CDP-1,2-didodecanoylglycerol + diphosphate(3-) | cytosol | - | FKEICJCK_01387 | -
__Ecoli_panGEMs__PGSA120: Phosphatidylglycerol synthase (n-C12:0) | CDP-1,2-didodecanoylglycerol + sn-glycerol 3-phosphate(2-) -> cytidine 5'-monophosphate(2-) + hydron + Phosphatidylglycerophosphate (didodecanoyl, n-C12:0) | cytosol | - | FKEICJCK_01893 | -
__Ecoli_panGEMs__PGPP120: Phosphatidylglycerol phosphate phosphatase (n-C14:0) | H2O + Phosphatidylglycerophosphate (didodecanoyl, n-C12:0) -> Phosphatidylglycerol (didodecanoyl, n-C12:0) + phosphate | cytosol | - | FKEICJCK_00392 or FKEICJCK_01256 | -
__Ecoli_panGEMs__LPLIPAL2ATG120: Lysophospholipase L2 (acyltransferase, 2-acyl-glycerophosphoglycerol, n-C12:0) | 2-Acyl-sn-glycero-3-phosphoglycerol (n-C12:0) + Phosphatidylglycerol (didodecanoyl, n-C12:0) -> Acyl phosphatidylglycerol (n-C12:0) + sn-glycero-3-phosphoglycerol(1-) | cytosol | - | FKEICJCK_03801 | -
__Ecoli_panGEMs__LPLIPAL2ATE120: Lysophospholipase L2 (acyltransferase, 2-acyl-glycerophosphoethanolamine, n-C12:0) | 2-Acyl-sn-glycero-3-phosphoethanolamine (n-C12:0) + Phosphatidylglycerol (didodecanoyl, n-C12:0) -> Acyl phosphatidylglycerol (n-C12:0) + glycerophosphatidylethanolamine | cytosol | - | FKEICJCK_03801 | -
__Ecoli_panGEMs__FADRx: FAD reductase | FAD + hydron + NADH(2-) -> FADH2(2-) + NAD(1-) | cytosol | - | FKEICJCK_03818 | -
__Ecoli_panGEMs__FE3Ri: Fe(III) reduction | FADH2(2-) + 2 iron(3+) -> FAD + 2 iron(2+) + 2 hydron | cytosol | - | FKEICJCK_03818 | -
__Ecoli_panGEMs__SHCHF: Sirohydrochlorin ferrochelatase | iron(2+) + Sirohydrochlorin -> 3 hydron + siroheme(8-) | cytosol | - | FKEICJCK_03340 | -
__Ecoli_panGEMs__FMNRx2: FMN reductase | FMN + hydron + NADPH(4-) -> FMNH2(2-) + NADP(3-) | cytosol | - | FKEICJCK_03818 or FKEICJCK_00911 or (FKEICJCK_02745 and FKEICJCK_02744) | -
__Ecoli_panGEMs__FDMO: FMNH2-dependent monooxygenase | FMNH2(2-) + isethionate + dioxygen -> FMN + (Z)-1,2-ethenediol + H2O + hydron + sulfite | cytosol | - | FKEICJCK_00909 | -
__Ecoli_panGEMs__ACP1_FMN: Acid phosphatase (FMN) | FMN + H2O -> phosphate + riboflavin | cytosol | - | FKEICJCK_03789 or FKEICJCK_00420 or FKEICJCK_00818 | -
__Ecoli_panGEMs__RBFK: Riboflavin kinase | ATP(4-) + riboflavin -> ADP(3-) + FMN + hydron | cytosol | - | FKEICJCK_00022 | -
__Ecoli_panGEMs__FMNRx: FMN reductase | FMN + hydron + NADH(2-) -> FMNH2(2-) + NAD(1-) | cytosol | - | FKEICJCK_00911 or FKEICJCK_03818 | -
__Ecoli_panGEMs__FDMO3: FMNH2-dependent monooxygenase (ethanesulfonate) | ethanesulfonate + FMNH2(2-) + dioxygen -> acetaldehyde + FMN + H2O + hydron + sulfite | cytosol | - | FKEICJCK_00909 | -
__Ecoli_panGEMs__MTHFR2: 5,10-methylenetetrahydrofolate reductase (NADH) | 2 hydron + (6R)-5,10-methylenetetrahydrofolate(2-) + NADH(2-) -> 5-Methyltetrahydrofolate + NAD(1-) | cytosol | - | FKEICJCK_03918 | -
__Ecoli_panGEMs__METS: Methionine synthase | 5-Methyltetrahydrofolate + L-homocysteine zwitterion -> hydron + L-methionine + (6S)-5,6,7,8-tetrahydrofolate(2-) | cytosol | - | FKEICJCK_03996 or FKEICJCK_03805 | -
__Ecoli_panGEMs__KAS15: Beta-ketoacyl-ACP synthase (2) | acetyl-CoA(4-) + hydron + Malonyl-[acyl-carrier protein] -> Acetoacetyl-ACP + CO2 + coenzyme A(4-) | cytosol | - | FKEICJCK_01063 | -
__Ecoli_panGEMs__3OAR40: 3-oxoacyl-[acyl-carrier-protein] reductase (n-C4:0) | Acetoacetyl-ACP + hydron + NADPH(4-) <-> (3R)-3-Hydroxyacyl-[acyl-carrier protein] + NADP(3-) | cytosol | - | FKEICJCK_01065 | -
__Ecoli_panGEMs__3HAD40: 3-hydroxyacyl-[acyl-carrier-protein] dehydratase (n-C4:0) | (3R)-3-Hydroxyacyl-[acyl-carrier protein] -> But-2-enoyl-[acyl-carrier protein] + H2O | cytosol | - | FKEICJCK_00928 or FKEICJCK_00173 | -
__Ecoli_panGEMs__EAR40y: Enoyl-[acyl-carrier-protein] reductase (NADPH) (n-C4:0) | But-2-enoyl-[acyl-carrier protein] + hydron + NADPH(4-) -> Butyryl-ACP (n-C4:0ACP) + NADP(3-) | cytosol | - | FKEICJCK_01267 | -
__Ecoli_panGEMs__3OAS60: 3-oxoacyl-[acyl-carrier-protein] synthase (n-C6:0) | Butyryl-ACP (n-C4:0ACP) + hydron + Malonyl-[acyl-carrier protein] -> 3-Oxohexanoyl-[acyl-carrier protein] + Acyl carrier protein + CO2 | cytosol | - | FKEICJCK_01067 or FKEICJCK_02305 | -
__Ecoli_panGEMs__3OAR60: 3-oxoacyl-[acyl-carrier-protein] reductase (n-C6:0) | 3-Oxohexanoyl-[acyl-carrier protein] + hydron + NADPH(4-) <-> (R)-3-Hydroxyhexanoyl-[acyl-carrier protein] + NADP(3-) | cytosol | - | FKEICJCK_01065 | -
__Ecoli_panGEMs__3HAD60: 3-hydroxyacyl-[acyl-carrier-protein] dehydratase (n-C6:0) | (R)-3-Hydroxyhexanoyl-[acyl-carrier protein] -> H2O + Trans-Hex-2-enoyl-[acyl-carrier protein] | cytosol | - | FKEICJCK_00928 or FKEICJCK_00173 | -
__Ecoli_panGEMs__EAR60y: Enoyl-[acyl-carrier-protein] reductase (NADPH) (n-C6:0) | hydron + NADPH(4-) + Trans-Hex-2-enoyl-[acyl-carrier protein] -> Hexanoyl-ACP (n-C6:0ACP) + NADP(3-) | cytosol | - | FKEICJCK_01267 | -
__Ecoli_panGEMs__3OAS80: 3-oxoacyl-[acyl-carrier-protein] synthase (n-C8:0) | hydron + Hexanoyl-ACP (n-C6:0ACP) + Malonyl-[acyl-carrier protein] -> 3-Oxooctanoyl-[acyl-carrier protein] + Acyl carrier protein + CO2 | cytosol | - | FKEICJCK_02305 or FKEICJCK_01067 | -
__Ecoli_panGEMs__3OAR80: 3-oxoacyl-[acyl-carrier-protein] reductase (n-C8:0) | 3-Oxooctanoyl-[acyl-carrier protein] + hydron + NADPH(4-) <-> (R)-3-Hydroxyoctanoyl-[acyl-carrier protein] + NADP(3-) | cytosol | - | FKEICJCK_01065 | -
__Ecoli_panGEMs__3HAD80: 3-hydroxyacyl-[acyl-carrier-protein] dehydratase (n-C8:0) | (R)-3-Hydroxyoctanoyl-[acyl-carrier protein] -> H2O + Trans-Oct-2-enoyl-[acyl-carrier protein] | cytosol | - | FKEICJCK_00928 or FKEICJCK_00173 | -
__Ecoli_panGEMs__EAR80y: Enoyl-[acyl-carrier-protein] reductase (NADPH) (n-C8:0) | hydron + NADPH(4-) + Trans-Oct-2-enoyl-[acyl-carrier protein] -> NADP(3-) + Octanoyl-ACP (n-C8:0ACP) | cytosol | - | FKEICJCK_01267 | -
__Ecoli_panGEMs__FA80ACPHi: Fatty-acyl-ACP hydrolase | H2O + Octanoyl-ACP (n-C8:0ACP) -> Acyl carrier protein + hydron + octanoate | cytosol | - | FKEICJCK_00378 | -
__Ecoli_panGEMs__DASYN161: CDP-diacylglycerol synthetase (n-C16:1) | CTP(4-) + hydron + 1,2-dihexadec-9-enoyl-sn-glycerol 3-phosphate -> CDP-1,2-dihexadec-9-enoylglycerol + diphosphate(3-) | cytosol | - | FKEICJCK_00168 | -
__Ecoli_panGEMs__CDAPPA161: CDP-Diacylglycerol pyrophostatase (n-C16:1) | CDP-1,2-dihexadec-9-enoylglycerol + H2O -> cytidine 5'-monophosphate(2-) + 2 hydron + 1,2-dihexadec-9-enoyl-sn-glycerol 3-phosphate | cytosol | - | FKEICJCK_03895 | -
__Ecoli_panGEMs__PAPA161: Phosphatidate phosphatase (n-C16:1) | H2O + 1,2-dihexadec-9-enoyl-sn-glycerol 3-phosphate -> 1,2-di-palmitoleoyl-2-sn-glycerol + phosphate | cytosol | - | FKEICJCK_01256 | -
__Ecoli_panGEMs__DAGK161: Diacylglycerol kinase (n-C16:1) | 1,2-di-palmitoleoyl-2-sn-glycerol + ATP(4-) -> ADP(3-) + hydron + 1,2-dihexadec-9-enoyl-sn-glycerol 3-phosphate | cytosol | - | FKEICJCK_04022 | -
__Ecoli_panGEMs__RNDR1b: Ribonucleoside-diphosphate reductase (ADP) (glutaredoxin) | ADP(3-) + Glutaredoxin (reduced) -> dADP(3-) + Glutaredoxin (oxidized) + H2O | cytosol | - | (FKEICJCK_02654 and FKEICJCK_02655 and FKEICJCK_01037) or (FKEICJCK_02654 and FKEICJCK_02655 and FKEICJCK_03588) or (FKEICJCK_00823 and FKEICJCK_02654 and FKEICJCK_02655) or (FKEICJCK_02654 and FKEICJCK_02655 and FKEICJCK_01634) | -
__Ecoli_panGEMs__GRXR: Glutaredoxin reductase | Glutaredoxin (oxidized) + 2 glutathionate(1-) -> Glutaredoxin (reduced) + glutathione disulfide(2-) | cytosol | - | FKEICJCK_01037 or FKEICJCK_03588 or FKEICJCK_01634 or FKEICJCK_00823 | -
__Ecoli_panGEMs__RNDR3b: Ribonucleoside-diphosphate reductase (CDP) (glutaredoxin) | CDP(3-) + Glutaredoxin (reduced) -> dCDP(3-) + Glutaredoxin (oxidized) + H2O | cytosol | - | (FKEICJCK_00823 and FKEICJCK_02654 and FKEICJCK_02655) or (FKEICJCK_02654 and FKEICJCK_02655 and FKEICJCK_03588) or (FKEICJCK_02654 and FKEICJCK_02655 and FKEICJCK_01037) or (FKEICJCK_02654 and FKEICJCK_02655 and FKEICJCK_01634) | -
__Ecoli_panGEMs__RNDR4b: Ribonucleoside-diphosphate reductase (UDP) (glutaredoxin) | Glutaredoxin (reduced) + UDP(3-) -> dUDP(3-) + Glutaredoxin (oxidized) + H2O | cytosol | - | (FKEICJCK_00823 and FKEICJCK_02654 and FKEICJCK_02655) or (FKEICJCK_02654 and FKEICJCK_02655 and FKEICJCK_03588) or (FKEICJCK_02654 and FKEICJCK_02655 and FKEICJCK_01634) or (FKEICJCK_02654 and FKEICJCK_02655 and FKEICJCK_01037) | -
__Ecoli_panGEMs__PAPSR2: Phosphoadenylyl-sulfate reductase (glutaredoxin) | Glutaredoxin (reduced) + 3'-phosphonato-5'-adenylyl sulfate(4-) -> Glutaredoxin (oxidized) + 2 hydron + adenosine 3',5'-bismonophosphate(4-) + sulfite | cytosol | - | (FKEICJCK_03588 and FKEICJCK_02743) or (FKEICJCK_00823 and FKEICJCK_02743) or (FKEICJCK_01037 and FKEICJCK_02743) or (FKEICJCK_01634 and FKEICJCK_02743) | -
__Ecoli_panGEMs__DASYN181: CDP-diacylglycerol synthetase (n-C18:1) | CTP(4-) + hydron + 1,2-dioctadec-11-enoyl-sn-glycerol 3-phosphate -> CDP-1,2-dioctadec-11-enoylglycerol + diphosphate(3-) | cytosol | - | FKEICJCK_00168 | -
__Ecoli_panGEMs__CDAPPA181: CDP-Diacylglycerol pyrophostatase (n-C18:1) | CDP-1,2-dioctadec-11-enoylglycerol + H2O -> cytidine 5'-monophosphate(2-) + 2 hydron + 1,2-dioctadec-11-enoyl-sn-glycerol 3-phosphate | cytosol | - | FKEICJCK_03895 | -
__Ecoli_panGEMs__PAPA181: Phosphatidate phosphatase (n-C18:1) | H2O + 1,2-dioctadec-11-enoyl-sn-glycerol 3-phosphate -> 1,2-di-[(11Z)-octadecenoyl]glycerol + phosphate | cytosol | - | FKEICJCK_01256 | -
__Ecoli_panGEMs__DAGK181: Diacylglycerol kinase (n-C18:1) | 1,2-di-[(11Z)-octadecenoyl]glycerol + ATP(4-) -> ADP(3-) + hydron + 1,2-dioctadec-11-enoyl-sn-glycerol 3-phosphate | cytosol | - | FKEICJCK_04022 | -
__Ecoli_panGEMs__EAR141x: Enoyl-[acyl-carrier-protein] reductase (NADH) (n-C14:1) | hydron + NADH(2-) + Trans-3-cis-7-myristoleoyl-[acyl-carrier protein] -> NAD(1-) + Cis-tetradec-7-enoyl-[acyl-carrier protein] (n-C14:1) | cytosol | - | FKEICJCK_01267 | -
__Ecoli_panGEMs__FA141ACPHi: Fatty-acyl-ACP hydrolase | H2O + Cis-tetradec-7-enoyl-[acyl-carrier protein] (n-C14:1) -> Acyl carrier protein + hydron + myristoleate | cytosol | - | FKEICJCK_00378 | -
__Ecoli_panGEMs__EAR181y: Enoyl-[acyl-carrier-protein] reductase (NADPH) (n-C18:1) | hydron + NADPH(4-) + Trans-3-cis-11-vacceoyl-[acyl-carrier protein] -> NADP(3-) + Cis-octadec-11-enoyl-[acyl-carrier protein] (n-C18:1) | cytosol | - | FKEICJCK_01267 | -
__Ecoli_panGEMs__3OAR140: 3-oxoacyl-[acyl-carrier-protein] reductase (n-C14:0) | 3-Oxotetradecanoyl-[acyl-carrier protein] + hydron + NADPH(4-) <-> (R)-3-Hydroxytetradecanoyl-[acyl-carrier protein] + NADP(3-) | cytosol | - | FKEICJCK_01065 | -
__Ecoli_panGEMs__U23GAAT: UDP-3-O-(3-hydroxymyristoyl)glucosamine acyltransferase | (R)-3-Hydroxytetradecanoyl-[acyl-carrier protein] + UDP-3-O-[(3R)-3-hydroxytetradecanoyl]-alpha-D-glucosamine(1-) -> Acyl carrier protein + hydron + UDP-2,3-bis(3-hydroxytetradecanoyl)glucosamine | cytosol | - | FKEICJCK_00172 | -
__Ecoli_panGEMs__USHD: UDP-sugar hydrolase | H2O + UDP-2,3-bis(3-hydroxytetradecanoyl)glucosamine -> 2 hydron + lipid X(2-) + uridine 5'-monophosphate(2-) | cytosol | - | FKEICJCK_00495 | -
__Ecoli_panGEMs__DASYN140: CDP-diacylglycerol synthetase (n-C14:0) | CTP(4-) + hydron + 1,2-dimyrsitoylphosphatidate(2-) -> CDP-1,2-ditetradecanoylglycerol + diphosphate(3-) | cytosol | - | FKEICJCK_00168 | -
__Ecoli_panGEMs__PSSA140: Phosphatidylserine syntase (n-C14:0) | CDP-1,2-ditetradecanoylglycerol + L-serine -> cytidine 5'-monophosphate(2-) + hydron + Phosphatidylserine (ditetradecanoyl, n-C14:0) | cytosol | - | FKEICJCK_02571 | -
__Ecoli_panGEMs__PSD140: Phosphatidylserine decarboxylase (n-C14:0) | hydron + Phosphatidylserine (ditetradecanoyl, n-C14:0) -> CO2 + Phosphatidylethanolamine (ditetradecanoyl, n-C14:0) | cytosol | - | FKEICJCK_04146 | -
__Ecoli_panGEMs__DASYN180: CDP-diacylglycerol synthetase (n-C18:0) | CTP(4-) + hydron + 1,2-dioctadecanoyl-sn-glycerol 3-phosphate -> CDP-1,2-dioctadecanoylglycerol + diphosphate(3-) | cytosol | - | FKEICJCK_00168 | -
__Ecoli_panGEMs__PGSA180: Phosphatidylglycerol synthase (n-C18:0) | CDP-1,2-dioctadecanoylglycerol + sn-glycerol 3-phosphate(2-) -> cytidine 5'-monophosphate(2-) + hydron + Phosphatidylglycerophosphate (dioctadecanoyl, n-C18:0) | cytosol | - | FKEICJCK_01893 | -
__Ecoli_panGEMs__PGPP180: Phosphatidylglycerol phosphate phosphatase (n-C18:0) | H2O + Phosphatidylglycerophosphate (dioctadecanoyl, n-C18:0) -> Phosphatidylglycerol (dioctadecanoyl, n-C18:0) + phosphate | cytosol | - | FKEICJCK_00392 or FKEICJCK_01256 | -
__Ecoli_panGEMs__LPLIPAL2ATG180: Lysophospholipase L2 (acyltransferase, 2-acyl-glycerophosphoglycerol, n-C18:0) | 2-Acyl-sn-glycero-3-phosphoglycerol (n-C18:0) + Phosphatidylglycerol (dioctadecanoyl, n-C18:0) -> Acyl phosphatidylglycerol (n-C18:0) + sn-glycero-3-phosphoglycerol(1-) | cytosol | - | FKEICJCK_03801 | -
__Ecoli_panGEMs__LPLIPAL2ATE180: Lysophospholipase L2 (acyltransferase, 2-acyl-glycerophosphoethanolamine, n-C18:0) | 2-octadecanoyl-sn-glycero-3-phosphoethanolamine + Phosphatidylglycerol (dioctadecanoyl, n-C18:0) -> Acyl phosphatidylglycerol (n-C18:0) + glycerophosphatidylethanolamine | cytosol | - | FKEICJCK_03801 | -
__Ecoli_panGEMs__DASYN141: CDP-diacylglycerol synthetase (n-C14:1) | CTP(4-) + hydron + 1,2-ditetradec-7-enoyl-sn-glycerol 3-phosphate -> CDP-1,2-ditetradec-7-enoylglycerol + diphosphate(3-) | cytosol | - | FKEICJCK_00168 | -
__Ecoli_panGEMs__CDAPPA141: CDP-Diacylglycerol pyrophostatase (n-C14:1) | CDP-1,2-ditetradec-7-enoylglycerol + H2O -> cytidine 5'-monophosphate(2-) + 2 hydron + 1,2-ditetradec-7-enoyl-sn-glycerol 3-phosphate | cytosol | - | FKEICJCK_03895 | -
__Ecoli_panGEMs__PAPA141: Phosphatidate phosphatase (n-C14:1) | H2O + 1,2-ditetradec-7-enoyl-sn-glycerol 3-phosphate -> 1,2-di-(7Z-tetradecenoyl)-sn-glycerol + phosphate | cytosol | - | FKEICJCK_01256 | -
__Ecoli_panGEMs__DAGK141: Diacylglycerol kinase (n-C14:1) | 1,2-di-(7Z-tetradecenoyl)-sn-glycerol + ATP(4-) -> ADP(3-) + hydron + 1,2-ditetradec-7-enoyl-sn-glycerol 3-phosphate | cytosol | - | FKEICJCK_04022 | -
__Ecoli_panGEMs__EAR180x: Enoyl-[acyl-carrier-protein] reductase (NADH) (n-C18:0) | hydron + NADH(2-) + Trans-octadec-2-enoyl-[acyl-carrier protein] -> NAD(1-) + Octadecanoyl-ACP (n-C18:0ACP) | cytosol | - | FKEICJCK_01267 | -
__Ecoli_panGEMs__ACPPAT180: Acyl-(acyl carrier protein):phosphate acyltransferase (C18:0) | hydron + Octadecanoyl-ACP (n-C18:0ACP) + phosphate -> Acyl carrier protein + Octadecanoyl-phosphate (n-C18:0) | cytosol | - | FKEICJCK_01066 and FKEICJCK_01062 | -
__Ecoli_panGEMs__APG3PAT180: Acyl-phosphate:glycerol-3-phosphate acyltransferase (C18:0) | sn-glycerol 3-phosphate(2-) + Octadecanoyl-phosphate (n-C18:0) -> 1-stearoyl-sn-glycero-3-phosphate(2-) + hydron + phosphate | cytosol | - | FKEICJCK_03034 | -